One subsystem of AGORA2 Enterobacter cloacae subsp cloacae ENHKU01, a genome-scale metabolic model of Enterobacter cloacae subsp cloacae ENHKU01, version 2.01: 13 reactions and 15 genes.

1. adenylsuccinate lyase, EC 4.3.2.2
   N6-(1,2-Dicarboxyethyl)-AMP ⇌ AMP + Fumarate  (cytosol)
   Genes: (ECENHK_RS08970 or WP_014883421.1) or (ECENHK_RS08970 or WP_014883421.1)

2. adenylosuccinate lyase, EC 4.3.2.2
   (S)-2-[5-Amino-1-(5-phospho-D-ribosyl)imidazole-4-carboxamido]succinate ⇌ 5-Amino-1-(5-Phospho-D-ribosyl)imidazole-4-carboxamide + Fumarate  (cytosol)
   Genes: (ECENHK_RS08970 or WP_014883421.1) or (ECENHK_RS08970 or WP_014883421.1)

3. Phosphoribosylaminoimidazolecarboxamide Formyltransferase, EC 2.1.2.3
   10-Formyltetrahydrofolate + 5-Amino-1-(5-Phospho-D-ribosyl)imidazole-4-carboxamide ⇌ 5-Formamido-1-(5-phospho-D-ribosyl)imidazole-4-carboxamide + 5,6,7,8-Tetrahydrofolate  (cytosol)
   Genes: 1211025.3.246_12.peg

4. IMP Cyclohydrolase, EC 2.1.2.3, 3.5.4.10
   H2O + IMP ⇌ 5-Formamido-1-(5-phospho-D-ribosyl)imidazole-4-carboxamide  (cytosol)
   Genes: 1211025.3.246_12.peg

5. Glutamine Phosphoribosyldiphosphate Amidotransferase, EC 2.4.2.14
   L-glutamine + H2O + 5-Phospho-alpha-D-ribose 1-diphosphate → L-glutamate + Diphosphate + 5-Phospho-beta-D-ribosylamine  (cytosol)
   Genes: 1211025.3.3117.peg

6. phosphoribosylglycinamide synthetase, EC 6.3.4.13
   ATP + Glycine + 5-Phospho-beta-D-ribosylamine → ADP + N1-(5-Phospho-D-ribosyl)glycinamide + H+ + phosphate  (cytosol)
   Genes: 1211025.3.245.peg

7. phosphoribosylglycinamide formyltransferase, irreversible, EC 2.1.2.2
   10-Formyltetrahydrofolate + N1-(5-Phospho-D-ribosyl)glycinamide → N2-Formyl-N1-(5-phospho-D-ribosyl)glycinamide + H+ + 5,6,7,8-Tetrahydrofolate  (cytosol)
   Genes: 1211025.3.2710_4.peg or 1211025.3.3245_3.peg

8. Phosphoribosylformylglycinamidine Synthase, EC 6.3.5.3
   ATP + N2-Formyl-N1-(5-phospho-D-ribosyl)glycinamide + L-glutamine + H2O → ADP + 2-(Formamido)-N1-(5-phospho-D-ribosyl)acetamidine + L-glutamate + H+ + phosphate  (cytosol)
   Genes: 1211025.3.3316_5_6.peg or 1211025.3.3316_5_6.peg

9. phosphoribosylaminoimidazole synthase, EC 6.3.3.1
   ATP + 2-(Formamido)-N1-(5-phospho-D-ribosyl)acetamidine → ADP + 5-amino-1-(5-phospho-D-ribosyl)imidazole + 2 H+ + phosphate  (cytosol)
   Genes: 1211025.3.3244_8.peg

10. Phosphoribosylaminoimidazole carboxylase, EC 4.1.1.21
   5-amino-1-(5-phospho-D-ribosyl)imidazole + ATP + Bicarbonate → 5-amino-1-(5-phospho-D-ribosyl)imidazole-4-carboxylate + ADP + H+ + phosphate  (cytosol)
   Genes: 1211025.3.1107_9.peg or 1211025.3.1108_22.peg

11. phosphoribosylaminoimidazolesuccinocarboxamide synthase, EC 6.3.2.6
   5-amino-1-(5-phospho-D-ribosyl)imidazole-4-carboxylate + L-aspartate + ATP → (S)-2-[5-Amino-1-(5-phospho-D-ribosyl)imidazole-4-carboxamido]succinate + ADP + H+ + phosphate  (cytosol)
   Genes: 1211025.3.3226_10.peg

12. GAR transformylase-T, EC 2.1.2.-
   ATP + Formate + N1-(5-Phospho-D-ribosyl)glycinamide → ADP + N2-Formyl-N1-(5-phospho-D-ribosyl)glycinamide + H+ + phosphate  (cytosol)
   Genes: ECENHK_RS13760 or WP_014884306.1

13. Insosine Kinase, EC 2.7.1.73
   ATP + Inosine → ADP + H+ + IMP  (cytosol)
   Genes: ECENHK_RS05535

Genes: ECENHK_RS08970, WP_014883421.1, 1211025.3.246_12.peg, 1211025.3.1107_9.peg, 1211025.3.1108_22.peg, 1211025.3.2710_4.peg, 1211025.3.3245_3.peg, ECENHK_RS13760, WP_014884306.1, 1211025.3.3117.peg, ECENHK_RS05535, 1211025.3.245.peg, 1211025.3.3244_8.peg, 1211025.3.3226_10.peg, 1211025.3.3316_5_6.peg

Subsystem: Purine synthesis